One subsystem of Agrobacterium_tumefaciens_str._C58_SEED_model (yw595/SEED), a genome-scale metabolic model of Agrobacterium fabrum str. C58: 12 reactions and 7 genes.
The model file names no subsystems; reactions are grouped by the subsystem or pathway that their identifiers have in BiGG, VMH, KEGG or MetaCyc, so a group may be only a fragment of its pathway.

- NADH + H+ + 1-Hydroxy-2-methyl-2-butenyl 4-diphosphate → H2O + NAD + Isopentenyldiphosphate in the cytosol. 1-hydroxy-2-methyl-2-(E)-butenyl 4-diphosphate reductase (ipdp) (EC 1.17.1.2), encoded by peg.774.
- Isopentenyldiphosphate + Farnesyldiphosphate → PPi + Geranylgeranyl diphosphate in the cytosol. trans,trans-Farnesyl-diphosphate:isopentenyl-diphosphate (EC 2.5.1.29), encoded by (peg.2729) or (peg.626) or (peg.2729) or (peg.626).
- Isopentenyldiphosphate + Geranyldiphosphate → PPi + Farnesyldiphosphate in the cytosol. Geranyl-diphosphate:isopentenyl-diphosphate geranyltrans-transferase (EC 2.5.1.10), encoded by (peg.2729) or (peg.626).
- 7 Isopentenyldiphosphate + trans,trans,cis-Geranylgeranyl diphosphate → 7 PPi + Bactoprenyl diphosphate in the cytosol. di-trans,poly-cis-Decaprenyl-diphosphate:isopentenyl-diphosphate (EC 2.5.1.31), encoded by peg.1401.
- Isopentenyldiphosphate + DMAPP → PPi + Geranyldiphosphate in the cytosol. Dimethylallyl-diphosphate:isopentenyl-diphosphate (EC 2.5.1.10), encoded by (peg.2729) or (peg.626).
- NADH + H+ + 1-Hydroxy-2-methyl-2-butenyl 4-diphosphate → H2O + NAD + DMAPP in the cytosol. 1-hydroxy-2-methyl-2-(E)-butenyl 4-diphosphate reductase (dmpp) (EC 1.17.1.2), encoded by peg.774.
- NADPH + H+ + 1-Hydroxy-2-methyl-2-butenyl 4-diphosphate → H2O + NADP + Isopentenyldiphosphate in the cytosol. isopentenyl-diphosphate:NAD(P)+ oxidoreductase (EC 1.17.1.2), encoded by peg.774.
- NADPH + H+ + 1-Hydroxy-2-methyl-2-butenyl 4-diphosphate → H2O + NADP + DMAPP in the cytosol. dimethyallyl diphosphate:NADP+ oxidoreductase (EC 1.17.1.2), encoded by peg.774.
- NADP + 2-C-methyl-D-erythritol4-phosphate ⇌ NADPH + H+ + 1-deoxy-D-xylulose5-phosphate in the cytosol. 1-Deoxy-D-xylulose-5-phosphate isomeroreductase (EC 1.1.1.267), encoded by peg.2616.
- CTP + 2-C-methyl-D-erythritol4-phosphate ⇌ PPi + 4--cytidine5-diphospho-2-C-methyl-D-erythritol in the cytosol. CTP: 2-C-Methyl-D-erythritol 4-phosphate cytidylyltransferase (EC 2.7.7.60), encoded by peg.1464.
- ATP + 4--cytidine5-diphospho-2-C-methyl-D-erythritol ⇌ ADP + 2-phospho-4--cytidine5-diphospho-2-C-methyl-D-erythritol in the cytosol. ATP: 4-(Cytidine 5'-diphospho)-2-C-methyl-D-erythritol (EC 2.7.1.148), encoded by peg.624.
- 2-phospho-4--cytidine5-diphospho-2-C-methyl-D-erythritol ⇌ CMP + 2-C-methyl-D-erythritol2-4-cyclodiphosphate in the cytosol. 2-Phospho-4-(cytidine 5'-diphospho)-2-C-methyl-D-erythritol (EC 4.6.1.12), encoded by peg.1464.

Subsystem: Terpenoid backbone biosynthesis